Organism: Rattus norvegicus
Category: Metabolic

Reactions:
1. NADH + Dihydroxyacetone phosphate + Hydrogen Ion => NAD + Glycerol 3-phosphate; catalysed by Glycerol-3-phosphate dehydrogenase [NAD(+)], cytoplasmic (Gpd1l)
2. Tetradecanoyl-CoA + Glycerol 3-phosphate => Coenzyme A + LPA(14:0/0:0); catalysed by Glycerol-3-phosphate acyltransferase 2, mitochondrial (Gpat2)
3. Transport: LPA(14:0/0:0) [Mitochondrial Outer Membrane] => LPA(14:0/0:0) [Endoplasmic Reticulum Membrane]
4. Oleoyl-CoA + LPA(14:0/0:0) => Coenzyme A + PA(14:0/18:1(9Z)); catalysed by 1-acylglycerol-3-phosphate O-acyltransferase 1
5. Water + PA(14:0/18:1(9Z)) => DG(14:0/18:1(9Z)/0:0) + Phosphate; catalysed by Lipin 2
6. Tetracosanoyl-CoA + DG(14:0/18:1(9Z)/0:0) => Coenzyme A + TG(14:0/18:1(9Z)/24:0); catalysed by Diacylglycerol O-acyltransferase (Dgat1)

Linked pathways:
Glycolysis via Dihydroxyacetone phosphate

Proteins:
Glycerol-3-phosphate dehydrogenase [NAD(+)] (Gpd1l, D3ZAP9); Glycerol-3-phosphate acyltransferase 2, mitochondrial (Gpat2, D3ZI76); 1-acylglycerol-3-phosphate O-acyltransferase 1; Lipin 2; Diacylglycerol O-acyltransferase 1 (Dgat1, Q9ERM3)

Metabolites:
Coenzyme A; DG(14:0/18:1(9Z)/0:0); Dihydroxyacetone phosphate; Glycerol 3-phosphate; Hydrogen Ion; LPA(14:0/0:0); NAD; NADH; Oleoyl-CoA; PA(14:0/18:1(9Z)); Phosphate; TG(14:0/18:1(9Z)/24:0); Tetracosanoyl-CoA; Tetradecanoyl-CoA; Water

Description:
A triglyceride (TG, triacylglycerol, TAG, or triacylglyceride) is an ester derived from glycerol and three fatty acids. Triglycerides are the main constituents of body fat in humans and other animals, as well as vegetable fat. They are also present in the blood to enable the bidirectional transference of adipose fat and blood glucose from the liver, and are a major component of human skin oils (Wikipedia). De novo biosynthesis of triglycerides is also known as the phosphatidic acid pathway, and it is mainly associated with the liver and adipose tissue. All membrane-localized enzymes are coloured dark green in the image. First, dihydroxyacetone phosphate (or glycerone phosphate) from glycolysis is used by the cytosolic enzyme glycerol-3-phosphate dehydrogenase [NAD(+)] to synthesize sn-glycerol 3-phosphate. Second, the mitochondrial outer membrane enzyme glycerol-3-phosphate acyltransferase esterifies an acyl-group to the sn-1 position of sn-glycerol 3-phosphate to form 1-acyl-sn-glycerol 3-phosphate (lysophosphatidic acid or LPA). The next three steps are localized to the endoplasmic reticulum membrane. The enzyme 1-acyl-sn-glycerol-3-phosphate acyltransferase converts LPA into phosphatidic acid (1,2-diacyl-sn-glycerol 3-phosphate) by esterifying an acyl-group to the sn-2 position of the glycerol backbone. Next, magnesium-dependent phosphatidate phosphatase catalyzes the conversion of phosphatidic acid into diacylglycerol. Last, the enzyme diacylglycerol O-acyltransferase synthesizes triacylglycerol from diacylglycerol and a fatty acyl-CoA.

Pathway: De Novo Triacylglycerol Biosynthesis TG(14:0/18:1(9Z)/24:0) (SMP0088117, PW089136)